Lactobacillus crispatus strain OAB24-B (Tjmoutinho/Lactobacillus): Atrazine degradation
Organism: Lactobacillus crispatus
4 reactions and 3 genes.
The model file names no subsystems; reactions are grouped by the subsystem or pathway that their identifiers have in BiGG, VMH, KEGG or MetaCyc, so a group may be only a fragment of its pathway.

reaction | equation | compartment | EC | gene rule | PMID
rxn04779 | H2O + H+ + Cyromazine <-> NH3 + N-Cyclopropylammeline | cytosol | 3.5.4.- | 47770__SBML_DOT+SBML_DOT__peg_._112 | -
rxn04780 | H2O + H+ + N-Cyclopropylammeline <-> NH3 + N-Cyclopropylammelide | cytosol | 3.5.4.- | 47770__SBML_DOT+SBML_DOT__peg_._112 | -
rxn04781 | H2O + H+ + N-Cyclopropylammelide <-> Cyanuric acid + Cyclopropylamine | cytosol | 3.5.4.- | 47770__SBML_DOT+SBML_DOT__peg_._112 | -
biuret amidohydrolase | H2O + Biuret <-> NH3 + Allophanate | cytosol | 3.5.1.84 | 47770__SBML_DOT+SBML_DOT__peg_._2074 or 47770__SBML_DOT+SBML_DOT__peg_._690 | -